A KEGG organism pathway
Organism: Salipiger bruguierae H15
The steps and any description are KEGG's general ones. This genome's genes are matched to them by orthology.
Only part of this genome's gene assignments is listed here.

[Reaction sequence 1 (genes listed for only part of it)]
1) Glycine + Lipoylprotein => [Protein]-S8-aminomethyldihydrolipoyllysine + CO2. Reaction R03425.
2) [Protein]-S8-aminomethyldihydrolipoyllysine + Tetrahydrofolate <=> Dihydrolipoylprotein + 5,10-Methylenetetrahydrofolate + Ammonia (R04125, EC 2.1.2.10). Catalysed by glycine cleavage system T protein (aminomethyltransferase): gcvT (PVT71_06200).
3) Dihydrolipoylprotein => Lipoylprotein. Dihydrolipoylprotein + NAD+ <=> Lipoylprotein + NADH + H+ (R03815, EC 1.8.1.4). Catalysed by dihydrolipoyl dehydrogenase: lpdA (PVT71_01055), lpdA (PVT71_03105).
4) From the substrate of step 2: Glycine + Tetrahydrofolate => Ammonia + 5,10-Methylenetetrahydrofolate. Glycine + Tetrahydrofolate + NAD+ <=> 5,10-Methylenetetrahydrofolate + Ammonia + CO2 + NADH + H+ (R01221, EC 1.4.1.27). Catalysed by dihydrolipoyl dehydrogenase: lpdA; glycine cleavage system T protein (aminomethyltransferase): gcvT.

[Further reactions]
- Acetyl-CoA => Malonyl-CoA. ATP + Acetyl-CoA + HCO3- <=> ADP + Orthophosphate + Malonyl-CoA (R00742, EC 6.4.1.2). Catalysed by acetyl-CoA carboxylase, biotin carboxylase subunit: accC (PVT71_01755); acetyl-CoA carboxylase carboxyl transferase subunit beta: accD (PVT71_04790).
- (R)-Methylmalonyl-CoA <=> Succinyl-CoA (R00833, EC 5.4.99.2). Catalysed by methylmalonyl-CoA mutase: scpA (PVT71_19185).
- Fumarate <=> (S)-Malate. (S)-Malate <=> Fumarate + H2O (R01082, EC 4.2.1.2). Catalysed by fumarate hydratase, class II: fumC (PVT71_13855).
- Succinate <=> Succinyl-CoA. ATP + Succinate + CoA <=> ADP + Orthophosphate + Succinyl-CoA (R00405, EC 6.2.1.5). Catalysed by succinyl-CoA synthetase alpha subunit: sucD (PVT71_03080); succinyl-CoA synthetase beta subunit: sucC (PVT71_03075).
- Phosphoenolpyruvate => Pyruvate. ATP + Pyruvate <=> ADP + Phosphoenolpyruvate (R00200, EC 2.7.1.40). Catalysed by pyruvate kinase: pyk (PVT71_04455).
- Pyruvate => Acetyl-CoA. Pyruvate + CoA + NAD+ <=> Acetyl-CoA + CO2 + NADH + H+ (R00209, EC 1.2.1.104). Catalysed by dihydrolipoyl dehydrogenase: lpdA.
- 2-Oxoglutarate => Succinyl-CoA. 2-Oxoglutarate + CoA + NAD+ <=> Succinyl-CoA + CO2 + NADH + H+ (R08549, EC 1.2.1.105). Catalysed by dihydrolipoyl dehydrogenase: lpdA.

The pathway described above: Carbon metabolism - Salipiger bruguierae H15
KEGG pathway sbru01200
Class: Pathway map
